Carbon metabolism in Saccharomyces cerevisiae S288C
Subsystem of The Consensus Genome-Scale Metabolic Model of Yeast (SystemsBioinformatics/pub-data), a genome-scale metabolic model of Saccharomyces cerevisiae S288C. It holds 102 reactions and 107 genes.

1. acetyl-CoA synthetase, EC 6.2.1.1
   acetate + ATP + coenzyme A → acetyl-CoA + AMP + diphosphate  (mitochondrion)
   Genes: ACS1
   KEGG R00235; MetaNetX MNXR95413

2. acetyl-CoA C-acetyltransferase, EC 2.3.1.9
   2 acetyl-CoA ⇌ acetoacetyl-CoA + coenzyme A  (mitochondrion)
   Genes: ERG10
   KEGG R00238; MetaNetX MNXR95194

3. citrate synthase, EC 2.3.3.1
   acetyl-CoA + H2O + oxaloacetate → citrate + coenzyme A + H+  (mitochondrion)
   Genes: CIT1 or CIT3
   KEGG R00351; MetaNetX MNXR96920

4. citrate to cis-aconitate(3-), EC 4.2.1.3
   citrate ⇌ cis-aconitate + H2O  (mitochondrion)
   Genes: ACO1
   KEGG R01325; MetaNetX MNXR95386

5. cis-aconitate(3-) to isocitrate, EC 4.2.1.3
   cis-aconitate + H2O ⇌ isocitrate  (mitochondrion)
   Genes: ACO1
   KEGG R01900; MetaNetX MNXR95387

6. isocitrate dehydrogenase (NAD+), EC 1.1.1.41
   isocitrate + NAD → 2-oxoglutarate + carbon dioxide + NADH  (mitochondrion)
   Genes: IDH1 and IDH2
   KEGG R00709; MetaNetX MNXR100782

7. L-alanine transaminase, EC 2.6.1.2
   2-oxoglutarate + L-alanine ⇌ L-glutamate + pyruvate  (mitochondrion)
   Genes: ALT1
   KEGG R00258; MetaNetX MNXR95698

8. aspartate transaminase, EC 2.6.1.1
   L-glutamate + oxaloacetate → 2-oxoglutarate + L-aspartate  (mitochondrion)
   Genes: AAT1
   KEGG R00355; MetaNetX MNXR96079

9. L-erythro-4-hydroxyglutamate:2-oxoglutarate aminotransferase, EC 2.6.1.1
   2-oxoglutarate + erythro-4-hydroxy-L-glutamic acid → 4-hydroxy-2-oxoglutarate + L-glutamate  (mitochondrion)
   Genes: AAT1
   KEGG R03266; MetaNetX MNXR97908

10. oxoglutarate dehydrogenase (lipoamide), EC 1.2.4.2, 1.8.1.4, 2.3.1.61
   2-oxoglutarate + H+ + lipoamide → carbon dioxide + S(8)-succinyldihydrolipoamide  (mitochondrion)
   Genes: KGD2 and LPD1 and KGD1
   KEGG R01700; MetaNetX MNXR95657

11. oxoglutarate dehydrogenase (dihydrolipoamide S-succinyltransferase), EC 1.2.4.2, 1.8.1.4, 2.3.1.61
   coenzyme A + S(8)-succinyldihydrolipoamide → dihydrolipoamide + succinyl-CoA  (mitochondrion)
   Genes: KGD2 and LPD1 and KGD1
   KEGG R02570; MetaNetX MNXR95656

12. glycine-cleavage complex (lipoamide), EC 1.2.4.2, 1.4.4.2, 1.8.1.4, 2.1.2.10, 2.3.1.61
   dihydrolipoamide + NAD → H+ + lipoamide + NADH  (mitochondrion)
   Genes: (GCV3 and GCV1 and LPD1 and GCV2) or (KGD2 and LPD1 and KGD1)
   KEGG R01698; MetaNetX MNXR100066

13. glycine-cleavage complex (lipoamide), EC 1.4.4.2, 1.8.1.4, 2.1.2.10
   H+ + L-glycine + lipoamide → carbon dioxide + S(8)-aminomethyldihydrolipoamide  (mitochondrion)
   Genes: GCV3 and GCV1 and LPD1 and GCV2
   MetaNetX MNXR100065

14. glycine-cleavage system (lipoamide), EC 1.4.4.2, 1.8.1.4, 2.1.2.10
   S(8)-aminomethyldihydrolipoamide + THF → 5,10-methylenetetrahydrofolate + ammonium + dihydrolipoamide  (mitochondrion)
   Genes: GCV3 and GCV1 and LPD1 and GCV2

15. glycine hydroxymethyltransferase, EC 2.1.2.1
   L-serine + THF ⇌ 5,10-methylenetetrahydrofolate + H2O + L-glycine  (mitochondrion)
   Genes: SHM1
   KEGG R00945; MetaNetX MNXR100142
   Note: NOTES: alternative MetaNetX ID MNXR124474 (PR #220)

16. glycine cleavage system, EC 1.4.4.2, 1.8.1.4, 2.1.2.10
   L-glycine + NAD + THF → 5,10-methylenetetrahydrofolate + ammonium + carbon dioxide + NADH  (mitochondrion)
   Genes: GCV3 and GCV1 and LPD1 and GCV2

17. glycine-cleavage complex (lipoylprotein), EC 1.4.4.2, 1.8.1.4, 2.1.2.10
   L-glycine + lipoylprotein → carbon dioxide + S(8)-aminomethyldihydrolipoylprotein  (mitochondrion)
   Genes: GCV3 and GCV1 and LPD1 and GCV2
   KEGG R03425; MetaNetX MNXR100067
   Note: NOTES: model.S(606,395) curated (PR #222)

18. glycine-cleavage complex (lipoylprotein), EC 1.4.4.2, 1.8.1.4, 2.1.2.10
   H+ + S(8)-aminomethyldihydrolipoylprotein + THF → 5,10-methylenetetrahydrofolate + ammonium + dihydrolipoylprotein  (mitochondrion)
   Genes: GCV3 and GCV1 and LPD1 and GCV2
   KEGG R04125; MetaNetX MNXR100068
   Note: NOTES: MetaNetX ID curated (PR #220) | KEGG ID curated (PR #220) | model.S(606,396) curated (PR #222)

19. glycine-cleavage complex (lipoylprotein), EC 1.4.4.2, 1.8.1.4, 2.1.2.10
   dihydrolipoylprotein + NAD → H+ + lipoylprotein + NADH  (mitochondrion)
   Genes: GCV3 and GCV1 and LPD1 and GCV2
   KEGG R03815; MetaNetX MNXR100069

20. succinate-CoA ligase (ADP-forming), EC 6.2.1.5
   ADP + phosphate + succinyl-CoA → ATP + coenzyme A + succinate  (mitochondrion)
   Genes: LSC2 and LSC1
   KEGG R00405; MetaNetX MNXR104635

21. succinate dehydrogenase (ubiquinone-6), EC 1.3.5.1
   succinate + ubiquinone-6 ⇌ fumarate + ubiquinol-6  (mitochondrion)
   Genes: (SDH4 and SDH9 and SDH3 and SDH2) or (SDH4 and SDH3 and SDH1 and SDH2) or (SHH4 and SDH9 and SDH3 and SDH2)
   MetaNetX MNXR104627

22. fumarase, EC 4.2.1.2
   fumarate + H2O ⇌ (S)-malate  (mitochondrion)
   Genes: FUM1
   KEGG R01082; MetaNetX MNXR99705

23. malate dehydrogenase, EC 1.1.1.37
   (S)-malate + NAD → H+ + NADH + oxaloacetate  (mitochondrion)
   Genes: MDH1
   KEGG R00342; MetaNetX MNXR101439

24. 2-methylcitrate synthase, EC 2.3.3.1
   H2O + oxaloacetate + propionyl-CoA → 2-methylcitrate + coenzyme A + H+  (mitochondrion)
   Genes: CIT3
   KEGG R00931; MetaNetX MNXR101417

25. malic enzyme (NAD), EC 1.1.1.38
   (S)-malate + NAD → carbon dioxide + NADH + pyruvate  (mitochondrion)
   Genes: MAE1
   KEGG R00214; MetaNetX MNXR101446

26. pyruvate dehydrogenase, EC 1.2.4.1, 1.8.1.4, 2.3.1.12
   coenzyme A + NAD + pyruvate → acetyl-CoA + carbon dioxide + NADH  (mitochondrion)
   Genes: PDB1 and PDA1 and LPD1 and PDX1 and LAT1
   KEGG R00209; MetaNetX MNXR102425

27. malic enzyme (NADP), EC 1.1.1.38
   (S)-malate + NADP(+) → carbon dioxide + NADPH + pyruvate  (mitochondrion)
   Genes: MAE1
   KEGG R00214; MetaNetX MNXR101446

28. isocitrate dehydrogenase, EC 1.1.1.42
   isocitrate + NADP(+) → 2-oxoglutarate + carbon dioxide + NADPH  (mitochondrion)
   Genes: IDP1
   KEGG R00267; MetaNetX MNXR100781

29. acetyl-CoA synthetase nuclear, EC 6.2.1.1
   acetate + ATP + coenzyme A → acetyl-CoA + AMP + diphosphate  (nucleus)
   Genes: ACS2
   KEGG R00235; MetaNetX MNXR95413

30. aldehyde dehydrogenase (2-methylbutanol, NAD), EC 1.1.1.-, 1.1.1.1, 1.1.1.284
   2-methylbutanal + H+ + NADH → 2-methylbutanol + NAD  (cytoplasm)
   Genes: ADH5 or SFA1 or ADH1
   MetaNetX MNXR95716

31. aldehyde dehydrogenase (2-phenylethanol, NAD), EC 1.1.1.-, 1.1.1.1, 1.1.1.284
   H+ + NADH + phenylacetaldehyde → 2-phenylethanol + NAD  (cytoplasm)
   Genes: ADH5 or SFA1 or ADH1
   KEGG R02611; MetaNetX MNXR95722

32. aldehyde dehydrogenase (isoamyl alcohol, NAD), EC 1.1.1.-, 1.1.1.1, 1.1.1.284
   3-methylbutanal + H+ + NADH → isoamylol + NAD  (cytoplasm)
   Genes: ADH5 or SFA1 or ADH1
   KEGG R05685; MetaNetX MNXR138038
   Note: NOTES: MetaNetX ID curated (PR #220)

33. aldehyde dehydrogenase (isobutyl alcohol, NAD), EC 1.1.1.-, 1.1.1.1, 1.1.1.284
   H+ + isobutyraldehyde + NADH → isobutanol + NAD  (cytoplasm)
   Genes: ADH5 or SFA1 or ADH1
   MetaNetX MNXR95718

34. aldehyde dehydrogenase (tryptophol, NAD), EC 1.1.1.-, 1.1.1.1, 1.1.1.284
   H+ + indol-3-ylacetaldehyde + NADH → NAD + tryptophol  (cytoplasm)
   Genes: ADH5 or SFA1 or ADH1
   KEGG R02679; MetaNetX MNXR95724

35. catalase, EC 1.11.1.6
   2 hydrogen peroxide → 2 H2O + oxygen  (cytoplasm)
   Genes: CTT1
   KEGG R00009; MetaNetX MNXR96455
   Note: NOTES: KEGG ID curated (PR #220)

36. catalase, EC 1.11.1.6
   2 hydrogen peroxide → 2 H2O + oxygen  (peroxisome)
   Genes: CTA1
   KEGG R00009; MetaNetX MNXR96455

37. citrate to cis-aconitate(3-), cytoplasmic, EC 4.2.1.3
   citrate ⇌ cis-aconitate + H2O  (cytoplasm)
   Genes: ACO1
   KEGG R01325; MetaNetX MNXR95386

38. cis-aconitate(3-) to isocitrate, EC 4.2.1.3
   cis-aconitate + H2O ⇌ isocitrate  (cytoplasm)
   Genes: ACO1
   KEGG R01900; MetaNetX MNXR95387

39. isocitrate dehydrogenase (NADP), EC 1.1.1.42
   isocitrate + NADP(+) ⇌ 2-oxoglutarate + carbon dioxide + NADPH  (cytoplasm)
   Genes: IDP2
   KEGG R00267; MetaNetX MNXR100781

40. aspartate transaminase, EC 2.6.1.1
   2-oxoglutarate + L-aspartate ⇌ L-glutamate + oxaloacetate  (cytoplasm)
   Genes: AAT2
   KEGG R00355; MetaNetX MNXR96079

41. phosphoserine transaminase, EC 2.6.1.52
   3-phospho-hydroxypyruvate + L-glutamate → 2-oxoglutarate + 3-phospho-serine  (cytoplasm)
   Genes: SER1
   KEGG R04173; MetaNetX MNXR103225

42. L-erythro-4-hydroxyglutamate:2-oxoglutarate aminotransferase, EC 2.6.1.1
   2-oxoglutarate + erythro-4-hydroxy-L-glutamic acid → 4-hydroxy-2-oxoglutarate + L-glutamate  (cytoplasm)
   Genes: AAT2
   KEGG R03266; MetaNetX MNXR97908

43. phosphoserine phosphatase (L-serine), EC 3.1.3.3
   3-phospho-serine + H2O → L-serine + phosphate  (cytoplasm)
   Genes: SER2
   KEGG R00582; MetaNetX MNXR103260

44. glycine hydroxymethyltransferase, EC 2.1.2.1
   L-serine + THF ⇌ 5,10-methylenetetrahydrofolate + H2O + L-glycine  (cytoplasm)
   Genes: SHM2
   KEGG R00945; MetaNetX MNXR100142
   Note: NOTES: alternative MetaNetX ID MNXR124474 (PR #220)

45. 5,10-methylenetetrahydrofolate reductase (NADPH), EC 1.5.1.20
   5,10-methylenetetrahydrofolate + H+ + NADPH → 5-methyltetrahydrofolate + NADP(+)  (cytoplasm)
   Genes: MET13 or MET12
   KEGG R01224; MetaNetX MNXR101752
   Note: NOTES: model.S(601,63) curated (PR #222)

46. glucose 6-phosphate dehydrogenase, EC 1.1.1.49
   D-glucose 6-phosphate + NADP(+) → 6-O-phosphono-D-glucono-1,5-lactone + H+ + NADPH  (cytoplasm)
   Genes: ZWF1
   KEGG R00835; MetaNetX MNXR99907

47. 6-phosphogluconolactonase, EC 3.1.1.31
   6-O-phosphono-D-glucono-1,5-lactone + H2O → 6-phospho-D-gluconate + H+  (cytoplasm)
   Genes: SOL4 or SOL3
   KEGG R02035; MetaNetX MNXR102539

48. phosphogluconate dehydrogenase, EC 1.1.1.44
   6-phospho-D-gluconate + NADP(+) → carbon dioxide + D-ribulose 5-phosphate + NADPH  (cytoplasm)
   Genes: GND2 or GND1
   KEGG R01528; MetaNetX MNXR100389

49. ribose-5-phosphate isomerase, EC 5.3.1.6
   D-ribulose 5-phosphate ⇌ ribose-5-phosphate  (cytoplasm)
   Genes: RKI1
   MetaNetX MNXR104084

50. phosphoribosylpyrophosphate synthetase, EC 2.7.6.1
   ATP + ribose-5-phosphate → AMP + H+ + PRPP  (cytoplasm)
   Genes: (PRS1 and PRS2) or (PRS1 and PRS3) or (PRS1 and PRS4) or (PRS2 and PRS5) or (PRS4 and PRS5)
   MetaNetX MNXR103215

51. transketolase 1, EC 2.2.1.1
   D-xylulose 5-phosphate + ribose-5-phosphate ⇌ glyceraldehyde 3-phosphate + sedoheptulose 7-phosphate  (cytoplasm)
   Genes: TKL2 or TKL1
   MetaNetX MNXR104868

52. fructose-bisphosphate aldolase, EC 4.1.2.13
   D-fructose 1,6-bisphosphate ⇌ dihydroxyacetone phosphate + glyceraldehyde 3-phosphate  (cytoplasm)
   Genes: FBA1
   MetaNetX MNXR124532

53. D-fructose 1-phosphate D-glyceraldehyde-3-phosphate-lyase, EC 4.1.2.13
   D-fructose 1-phosphate ⇌ D-glyceraldehyde + dihydroxyacetone phosphate  (cytoplasm)
   Genes: FBA1
   KEGG R02568; MetaNetX MNXR99460

54. sedoheptulose 1,7-bisphosphate D-glyceraldehyde-3-phosphate-lyase, EC 4.1.2.13
   sedoheptulose 1,7-bisphosphate ⇌ D-erythrose 4-phosphate + dihydroxyacetone phosphate  (cytoplasm)
   Genes: FBA1
   KEGG R01829; MetaNetX MNXR99461

55. triose-phosphate isomerase, EC 5.3.1.1
   dihydroxyacetone phosphate ⇌ glyceraldehyde 3-phosphate  (cytoplasm)
   Genes: TPI1
   KEGG R01015; MetaNetX MNXR104918

56. glyceraldehyde-3-phosphate dehydrogenase, EC 1.2.1.12
   glyceraldehyde 3-phosphate + NAD + phosphate ⇌ 1,3-bisphospho-D-glycerate + H+ + NADH  (cytoplasm)
   Genes: TDH3 or TDH1 or TDH2
   KEGG R01061; MetaNetX MNXR100040

57. diphosphoglyceromutase, EC 5.4.2.11
   1,3-bisphospho-D-glycerate ⇌ 2,3-bisphospho-D-glyceric acid + H+  (cytoplasm)
   Genes: GPM1
   KEGG R01662; MetaNetX MNXR107112

58. phosphoglycerate kinase, EC 2.7.2.3
   1,3-bisphospho-D-glycerate + ADP ⇌ 3-phosphonato-D-glycerate(3-) + ATP  (cytoplasm)
   Genes: PGK1
   KEGG R01512; MetaNetX MNXR102538

59. phosphoglycerate dehydrogenase, EC 1.1.1.399, 1.1.1.95
   3-phosphonato-D-glycerate(3-) + NAD → 3-phospho-hydroxypyruvate + H+ + NADH  (cytoplasm)
   Genes: SER3 or SER33
   KEGG R01513; MetaNetX MNXR102527

60. phosphoglycerate mutase, EC 5.4.2.11
   3-phosphonato-D-glycerate(3-) ⇌ 2-phospho-D-glyceric acid  (cytoplasm)
   Genes: YOR283W or GPM1
   KEGG R01518; MetaNetX MNXR102547

61. enolase, EC 4.2.1.11
   2-phospho-D-glyceric acid ⇌ H2O + phosphoenolpyruvate  (cytoplasm)
   Genes: ERR2 or ENO1 or ENO2 or ERR3 or ERR1
   KEGG R00658; MetaNetX MNXR97932

62. pyruvate kinase, EC 2.7.1.40
   ADP + H+ + phosphoenolpyruvate → ATP + pyruvate  (cytoplasm)
   Genes: CDC19 or PYK2
   KEGG R00200; MetaNetX MNXR103371

63. pyruvate carboxylase, EC 6.4.1.1
   ATP + bicarbonate + pyruvate → ADP + H+ + oxaloacetate + phosphate  (cytoplasm)
   Genes: PYC2 or PYC1
   KEGG R00344; MetaNetX MNXR102391

64. phosphoenolpyruvate carboxykinase, EC 4.1.1.49
   ATP + oxaloacetate → ADP + carbon dioxide + phosphoenolpyruvate  (cytoplasm)
   Genes: PCK1
   KEGG R00341; MetaNetX MNXR103099

65. transaldolase, EC 2.2.1.2
   glyceraldehyde 3-phosphate + sedoheptulose 7-phosphate ⇌ D-erythrose 4-phosphate + D-fructose 6-phosphate  (cytoplasm)
   Genes: NQM1 or TAL1
   MetaNetX MNXR124173

66. transketolase 2, EC 2.2.1.1
   D-erythrose 4-phosphate + D-xylulose 5-phosphate ⇌ D-fructose 6-phosphate + glyceraldehyde 3-phosphate  (cytoplasm)
   Genes: TKL2 or TKL1
   MetaNetX MNXR124172

67. glucose-6-phosphate isomerase, EC 5.3.1.9
   D-glucose 6-phosphate ⇌ D-fructose 6-phosphate  (cytoplasm)
   Genes: PGI1
   KEGG R00771; MetaNetX MNXR106678
   Note: NOTES: alternative MetaNetX ID MNXR130328 (PR #220)

68. phosphofructokinase, EC 2.7.1.11
   ATP + D-fructose 6-phosphate → ADP + D-fructose 1,6-bisphosphate + H+  (cytoplasm)
   Genes: PFK2 or (PFK1 and PFK2)
   KEGG R00756; MetaNetX MNXR106666

69. fructose-bisphosphatase, EC 3.1.3.11
   D-fructose 1,6-bisphosphate + H2O → D-fructose 6-phosphate + phosphate  (cytoplasm)
   Genes: FBP1
   KEGG R00762; MetaNetX MNXR106670
   Note: NOTES: alternative MetaNetX ID MNXR144209 (PR #220)

70. phosphofructokinase (s7p), EC 2.7.1.11
   ATP + sedoheptulose 7-phosphate → ADP + H+ + sedoheptulose 1,7-bisphosphate  (cytoplasm)
   Genes: PFK2 or (PFK1 and PFK2)
   KEGG R01843; MetaNetX MNXR102510

71. sedoheptulose bisphosphatase, EC 3.1.3.37
   H2O + sedoheptulose 1,7-bisphosphate → phosphate + sedoheptulose 7-phosphate  (cytoplasm)
   Genes: SHB17
   KEGG R01845; MetaNetX MNXR104279
   Note: NOTES: model.S(610,855) curated (PR #222)

72. ribulose 5-phosphate 3-epimerase, EC 5.1.3.1
   D-ribulose 5-phosphate ⇌ D-xylulose 5-phosphate  (cytoplasm)
   Genes: RPE1
   KEGG R01529; MetaNetX MNXR104083

73. L-serine deaminase, EC 4.3.1.17, 4.3.1.19
   L-serine → ammonium + pyruvate  (cytoplasm)
   Genes: CHA1
   KEGG R00220; MetaNetX MNXR104339

74. isocitrate lyase, EC 4.1.3.1, 4.1.3.30
   isocitrate → glyoxylate + succinate  (cytoplasm)
   Genes: ICL1
   KEGG R00479; MetaNetX MNXR100789

75. alanine glyoxylate aminotransferase, EC 2.6.1.44
   glyoxylate + L-alanine → L-glycine + pyruvate  (cytoplasm)
   Genes: AGX1
   KEGG R00369; MetaNetX MNXR95618

76. malate synthase, EC 2.3.3.9
   acetyl-CoA + glyoxylate + H2O → (S)-malate + coenzyme A + H+  (cytoplasm)
   Genes: DAL7 or MLS1
   KEGG R00472; MetaNetX MNXR101347

77. fumarase, cytoplasmic, EC 4.2.1.2
   fumarate + H2O ⇌ (S)-malate  (cytoplasm)
   Genes: FUM1
   KEGG R01082; MetaNetX MNXR99705

78. malate dehydrogenase, cytoplasmic, EC 1.1.1.37
   (S)-malate + NAD → H+ + NADH + oxaloacetate  (cytoplasm)
   Genes: MDH2
   KEGG R00342; MetaNetX MNXR101439

79. cysteine synthase, EC 2.5.1.47, 2.5.1.49
   hydrogen sulfide + O-acetyl-L-serine → acetate + L-cysteine  (cytoplasm)
   Genes: MET17
   KEGG R00897; MetaNetX MNXR97007
   Note: NOTES: model.S(601,277) curated (PR #222)

80. acetyl-CoA synthetase, EC 6.2.1.1
   acetate + ATP + coenzyme A → acetyl-CoA + AMP + diphosphate  (cytoplasm)
   Genes: ACS1 or ACS2
   KEGG R00235; MetaNetX MNXR95413

81. acetyl-CoA C-acetyltransferase, EC 2.3.1.9
   2 acetyl-CoA ⇌ acetoacetyl-CoA + coenzyme A  (cytoplasm)
   Genes: ERG10
   KEGG R00238; MetaNetX MNXR95194

82. dihydroxyacetone kinase, EC 2.7.1.28, 2.7.1.29
   ATP + glycerone → ADP + dihydroxyacetone phosphate + H+  (cytoplasm)
   Genes: DAK2 or DAK1
   KEGG R01011; MetaNetX MNXR97361

83. hexokinase (D-fructose:ATP), EC 2.7.1.1
   ATP + D-fructose → ADP + D-fructose 6-phosphate + H+  (cytoplasm)
   Genes: NGK1 or HXK1 or HXK2
   KEGG R00760; MetaNetX MNXR106668

84. hexokinase (D-glucose:ATP), EC 2.7.1.1, 2.7.1.2
   ATP + D-glucose → ADP + D-glucose 6-phosphate + H+  (cytoplasm)
   Genes: NGK1 or GLK1 or HXK1 or HXK2 or EMI2
   KEGG R00299; MetaNetX MNXR100612
   Note: Alternative Name: ATP D-glucose 6-phosphotransferase

85. hexokinase (D-mannose:ATP), EC 2.7.1.1
   ATP + D-mannose → ADP + D-mannose 6-phosphate + H+  (cytoplasm)
   Genes: NGK1 or HXK1 or HXK2
   KEGG R01326; MetaNetX MNXR95795

86. isocitrate dehydrogenase (NADP+), peroxisomal, EC 1.1.1.42
   isocitrate + NADP(+) → 2-oxoglutarate + carbon dioxide + NADPH  (peroxisome)
   Genes: IDP3
   KEGG R00267; MetaNetX MNXR100781

87. aspartate transaminase, EC 2.6.1.1
   2-oxoglutarate + L-aspartate ⇌ L-glutamate + oxaloacetate  (peroxisome)
   Genes: AAT2
   KEGG R00355; MetaNetX MNXR96079

88. tyrosine transaminase, EC 2.6.1.1
   3-(4-hydroxyphenyl)pyruvate + L-glutamate → 2-oxoglutarate + L-tyrosine  (peroxisome)
   Genes: AAT2
   KEGG R00734; MetaNetX MNXR105000

89. L-erythro-4-hydroxyglutamate:2-oxoglutarate aminotransferase, EC 2.6.1.1
   2-oxoglutarate + erythro-4-hydroxy-L-glutamic acid → 4-hydroxy-2-oxoglutarate + L-glutamate  (peroxisome)
   Genes: AAT2
   KEGG R03266; MetaNetX MNXR97908

90. citrate synthase, peroxisomal, EC 2.3.3.16
   acetyl-CoA + H2O + oxaloacetate → citrate + coenzyme A + H+  (peroxisome)
   Genes: CIT2
   KEGG R00351; MetaNetX MNXR96920

91. malate dehydrogenase, peroxisomal, EC 1.1.1.37
   (S)-malate + NAD ⇌ H+ + NADH + oxaloacetate  (peroxisome)
   Genes: MDH3
   KEGG R00342; MetaNetX MNXR101439

92. itaconate-CoA ligase (ADP-forming), EC 6.2.1.5
   ATP + coenzyme A + itaconate ⇌ ADP + itaconyl-CoA + phosphate  (mitochondrion)
   Genes: LSC2 and LSC1
   KEGG R02404; MetaNetX MNXR100884

93. L-threonine deaminase, EC 4.3.1.17, 4.3.1.19
   L-threonine → 2-oxobutanoate + ammonium  (cytoplasm)
   Genes: CHA1
   KEGG R00996; MetaNetX MNXR104714

94. L-threonine deaminase, EC 4.3.1.19
   L-threonine → 2-oxobutanoate + ammonium  (mitochondrion)
   Genes: ILV1
   KEGG R00996; MetaNetX MNXR104714

95. malate synthase, EC 2.3.3.9
   acetyl-CoA + glyoxylate + H2O → (S)-malate + coenzyme A + H+  (peroxisome)
   Genes: MLS1
   KEGG R00472; MetaNetX MNXR101347

96. methylisocitrate lyase, EC 4.1.3.30
   (2S,3R)-3-hydroxybutane-1,2,3-tricarboxylic acid → pyruvate + succinate  (mitochondrion)
   Genes: ICL2
   KEGG R00409; MetaNetX MNXR101415

97. O-acetylhomoserine (thiol)-lyase, EC 2.5.1.47, 2.5.1.49
   methanethiol + O-acetyl-L-homoserine → acetate + H+ + L-methionine  (cytoplasm)
   Genes: MET17
   KEGG R00651; MetaNetX MNXR95634

98. O-acetylhomoserine (thiol)-lyase, EC 2.5.1.47, 2.5.1.49
   hydrogen sulfide + O-acetyl-L-homoserine → acetate + L-homocysteine  (cytoplasm)
   Genes: MET17
   KEGG R01287; MetaNetX MNXR95631
   Note: NOTES: model.S(601,655) curated (PR #222)

99. tetrahydrofolate aminomethyltransferase, EC 1.4.4.2, 1.8.1.4, 2.1.2.10
   5,10-methenyl-THF + H2O → 5-formyltetrahydrofolic acid + H+  (mitochondrion)
   Genes: GCV3 and GCV1 and LPD1 and GCV2
   KEGG R02300; MetaNetX MNXR99614

100. formaldehyde dehydrogenase, EC 1.1.1.-, 1.1.1.1, 1.1.1.284
   formaldehyde + glutathione + NAD → H+ + NADH + S-formylglutathione  (cytoplasm)
   Genes: SFA1
   MetaNetX MNXR99236

101. S-formylglutathione hydralase, EC 3.1.2.12
   H2O + S-formylglutathione ⇌ formate + glutathione + H+  (cytoplasm)
   Genes: YJL068C
   KEGG R00527; MetaNetX MNXR104357

102. formate dehydrogenase, EC 1.2.1.2
   formate + NAD → carbon dioxide + NADH  (cytoplasm)
   Genes: FDH1
   KEGG R00519; MetaNetX MNXR99475

Genes: CIT3, MET13, MET12, SOL4, SOL3, ERG10, ACS1, ACS2, AGX1, ADH5, SFA1, ADH1, AAT2, AAT1, CTT1, CTA1, ACO1, CIT1, CIT2, MET17, FBA1, DAK2, DAK1, GPM1, ERR2, ENO1, ENO2, ERR3, ERR1, FDH1, FBP1, FUM1, ZWF1, PGI1, TDH3, TDH1, TDH2, GCV3, GCV1, LPD1, GCV2, SHM2, SHM1, KGD2, KGD1, NGK1, HXK1, HXK2, GLK1, EMI2, IDH1, IDH2, IDP2, IDP3, ICL1, LSC2, LSC1, ALT1, CHA1, ILV1, MDH1, MDH2, MDH3, DAL7, MLS1, MAE1, ICL2, PCK1, PFK2, PFK1, GND2, GND1, SER3, SER33, PGK1, YOR283W, PRS1, PRS2, PRS3, PRS4, PRS5, SER2, SER1, PYC2, PYC1, PDB1, PDA1, PDX1, LAT1, CDC19, PYK2, RKI1, RPE1, YJL068C, SDH4, SDH9, SDH3, SDH2, SDH1, SHH4, NQM1, TAL1, TKL2, TKL1, TPI1, SHB17, IDP1